KBase model GCF_000294515.1: Thiamine metabolism
Organism: Nocardiopsis alba ATCC BAA-2165
6 reactions and 5 genes.
The model file names no subsystems; reactions are grouped by the subsystem or pathway that their identifiers have in BiGG, VMH, KEGG or MetaCyc, so a group may be only a fragment of its pathway.

- ATP + Toxopyrimidine ⇌ ADP + H+ + 4-Amino-5-phosphomethyl-2-methylpyrimidine in the cytosol. ATP:4-amino-5-hydroxymethyl-2-methylpyrimidine 5-phosphotransferase (EC 2.7.1.49), encoded by B005_RS15845.
- ATP + H+ + 4-Amino-5-phosphomethyl-2-methylpyrimidine ⇌ ADP + 4-Amino-2-methyl-5-diphosphomethylpyrimidine in the cytosol. ATP:4-amino-2-methyl-5-phosphomethylpyrimidine phosphotransferase (EC 2.7.4.7), encoded by B005_RS15845.
- 4-Methyl-5--2-phosphoethyl-thiazole + 4-Amino-2-methyl-5-diphosphomethylpyrimidine ⇌ PPi + Thiamine phosphate in the cytosol. 2-methyl-4-amino-5-hydroxymethylpyrimidine-diphosphate:4-methyl-5-(2-phosphoethyl)-thiazole 2-methyl-4-aminopyridine-5-methenyltransferase (EC 2.5.1.3), encoded by B005_RS00335.
- ATP + H+ + Thiamine phosphate ⇌ ADP + TPP in the cytosol. ATP:thiamin-phosphate phosphotransferase (EC 2.7.4.16), encoded by B005_RS13805.
- Glycine → 3 H+ + Iminoglycine in the cytosol. glycine oxidase (EC 1.4.3.19), encoded by B005_RS00345.
- Pyruvate + H+ + Glyceraldehyde3-phosphate → CO2 + 1-deoxy-D-xylulose5-phosphate in the cytosol. 1-Deoxy-D-xylulose-5-phosphate pyruvate-lyase (carboxylating) (EC 2.2.1.7), encoded by B005_RS24225.